Pyrimidine metabolism in Lacticaseibacillus paracasei
Subsystem of Lactobacillus paracasei strain 275_LPAR (Tjmoutinho/Lactobacillus), a genome-scale metabolic model of Lacticaseibacillus paracasei. It holds 45 reactions and 37 genes.
The model file names no subsystems; reactions are grouped by the subsystem or pathway that their identifiers have in BiGG, VMH, KEGG or MetaCyc, so a group may be only a fragment of its pathway.

1. ATP:CMP phosphotransferase (rxn00364_c), EC 2.7.4.14, 2.7.4.25
   ATP + CMP + H+ <=> ADP + CDP  (cytosol)
   Genes: 1597_._27_._peg_._349

2. 2'-Deoxycytidine diphosphate:oxidized-thioredoxin 2'-oxidoreductase (rxn06076_c), EC 1.17.4.1
   CDP + trdrd => H2O + dCDP + trdox  (cytosol)
   Genes: 1597_._27_._peg_._1798 and 1597_._27_._peg_._2432 and 1597_._27_._peg_._2433

3. ATP:dCDP phosphotransferase (rxn01673_c), EC 2.7.4.6
   ATP + dCDP <=> ADP + dCTP  (cytosol)
   Genes: 1597_._27_._peg_._1789

4. dCTP aminohydrolase (dUMP-forming) (rxn05059_c), EC 3.5.4.30
   2 H2O + dCTP <=> PPi + NH3 + H+ + dUMP  (cytosol)
   Genes: 1597_._27_._peg_._2391

5. ATP:deoxyuridine 5'-phosphotransferase (rxn01518_c), EC 2.7.1.21
   ATP + Deoxyuridine <=> ADP + H+ + dUMP  (cytosol)
   Genes: 1597_._27_._peg_._1967

6. ATP:dUMP phosphotransferase (rxn01517_c), EC 2.7.4.4, 2.7.4.9
   ATP + H+ + dUMP <=> ADP + dUDP  (cytosol)
   Genes: 1597_._27_._peg_._1238

7. ATP:dUDP phosphotransferase (rxn01678_c), EC 2.7.4.6
   ATP + dUDP <=> ADP + dUTP  (cytosol)
   Genes: 1597_._27_._peg_._1789

8. dUTP nucleotidohydrolase (rxn01519_c), EC 3.6.1.19, 3.6.1.23
   H2O + dUTP => PPi + 2 H+ + dUMP  (cytosol)
   Genes: 1597_._27_._peg_._273 or 1597_._27_._peg_._502

9. 5,10-Methylenetetrahydrofolate:dUMP C-methyltransferase (rxn01520_c), EC 2.1.1.45
   5-10-Methylenetetrahydrofolate + dUMP => dTMP + Dihydrofolate  (cytosol)
   Genes: 1597_._27_._peg_._358

10. ATP:thymidine 5'-phosphotransferase (rxn01143_c), EC 2.7.1.21
   ATP + Thymidine <=> ADP + H+ + dTMP  (cytosol)
   Genes: 1597_._27_._peg_._1967

11. ATP:dTMP phosphotransferase (rxn01513_c), EC 2.7.4.12, 2.7.4.13, 2.7.4.9
   ATP + H+ + dTMP <=> ADP + dTDP  (cytosol)
   Genes: 1597_._27_._peg_._1654

12. ATP:dTDP phosphotransferase (rxn01512_c), EC 2.7.4.6
   ATP + dTDP <=> ADP + TTP  (cytosol)
   Genes: 1597_._27_._peg_._1789

13. ATP:dCMP phosphotransferase (rxn01219_c), EC 2.7.4.14, 2.7.4.25
   ATP + H+ + dCMP <=> ADP + dCDP  (cytosol)
   Genes: 1597_._27_._peg_._349

14. NADPH:oxidized-thioredoxin oxidoreductase (rxn05289_c), EC 1.6.4.5, 1.8.1.9
   NADPH + H+ + trdox <=> NADP + trdrd  (cytosol)
   Genes: 1597_._27_._peg_._3135 or 1597_._27_._peg_._543

15. 2'-Deoxyuridine 5'-triphosphate:oxydized-thioredoxin 2'-oxidoreductase (rxn05235_c), EC 1.17.4.2
   CTP + trdrd => H2O + dCTP + trdox  (cytosol)
   Genes: 1597_._27_._peg_._91

16. 2'-Deoxyuridine 5'-triphosphate:oxydized-thioredoxin 2'-oxidoreductase (rxn05236_c), EC 1.17.4.2
   UTP + trdrd => H2O + dUTP + trdox  (cytosol)
   Genes: 1597_._27_._peg_._91

17. 2'-Deoxyuridine 5'-diphosphate:oxidized-thioredoxin 2'-oxidoreductase (rxn06075_c), EC 1.17.4.1
   UDP + trdrd => H2O + dUDP + trdox  (cytosol)
   Genes: 1597_._27_._peg_._1798 and 1597_._27_._peg_._2432 and 1597_._27_._peg_._2433

18. ATP:CDP phosphotransferase (rxn00409_c), EC 2.7.4.6
   ATP + CDP <=> ADP + CTP  (cytosol)
   Genes: 1597_._27_._peg_._1789

19. UTP:ammonia ligase(ADP-forming) (rxn00410_c), EC 6.3.4.2
   ATP + NH3 + UTP <=> ADP + Phosphate + CTP + 2 H+  (cytosol)
   Genes: 1597_._27_._peg_._2539 or 1597_._27_._peg_._2040

20. dCMP aminohydrolase (rxn01217_c), EC 3.5.4.12
   H2O + H+ + dCMP => NH3 + dUMP  (cytosol)
   Genes: 1597_._27_._peg_._2420

21. (S)-Dihydroorotate amidohydrolase (rxn01465_c), EC 3.5.2.3
   H2O + S-Dihydroorotate <=> H+ + N-Carbamoyl-L-aspartate  (cytosol)
   Genes: 1597_._27_._peg_._2448

22. ITP:cytidine 5'-phosphotransferase (rxn00707_c), EC 2.7.1.48
   ITP + Cytidine <=> CMP + H+ + IDP  (cytosol)
   Genes: 1597_._27_._peg_._349

23. ITP:uridine 5'-phosphotransferase (rxn00715_c), EC 2.7.1.48
   ITP + Uridine <=> H+ + IDP + UMP  (cytosol)
   Genes: 1597_._27_._peg_._1197

24. GTP:uridine 5'-phosphotransferase (rxn00713_c), EC 2.7.1.48
   GTP + Uridine <=> GDP + H+ + UMP  (cytosol)
   Genes: 1597_._27_._peg_._1197

25. ATP:UMP phosphotransferase (rxn00119_c), EC 2.7.4.14, 2.7.4.22, 2.7.4.4
   ATP + H+ + UMP <=> ADP + UDP  (cytosol)
   Genes: 1597_._27_._peg_._3030 or 1597_._27_._peg_._1238

26. ATP:uridine 5'-phosphotransferase (rxn00709_c), EC 2.7.1.48
   ATP + Uridine <=> ADP + H+ + UMP  (cytosol)
   Genes: 1597_._27_._peg_._1197

27. GTP:cytidine 5'-phosphotransferase (rxn00369_c), EC 2.7.1.-, 2.7.1.48
   GTP + Cytidine <=> GDP + CMP + H+  (cytosol)
   Genes: 1597_._27_._peg_._1197

28. 2',3'-Cyclic CMP 3'-nucleotidohydrolase (rxn02762_c), EC 3.1.4.16
   H2O + 2',3'-Cyclic CMP => H+ + 3'-CMP  (cytosol)
   Genes: 1597_._27_._peg_._331

29. 2',3'-Cyclic UMP 3'-nucleotidohydrolase (rxn02522_c), EC 3.1.4.16
   H2O + 2',3'-Cyclic UMP => H+ + 3'-UMP  (cytosol)
   Genes: 1597_._27_._peg_._331

30. hydrogen-carbonate:L-glutamine amido-ligase (ADP-forming, carbamate-phosphorylating) (rxn00414_c), EC 6.3.5.5
   H2O + 2 ATP + L-Glutamine + H2CO3 => 2 ADP + Phosphate + L-Glutamate + 2 H+ + Carbamoylphosphate  (cytosol)
   Genes: 1597_._27_._peg_._2449 and 1597_._27_._peg_._2450

31. Carbamoyl-phosphate:L-aspartate carbamoyltransferase (rxn01018_c), EC 2.1.3.2
   L-Aspartate + Carbamoylphosphate => Phosphate + H+ + N-Carbamoyl-L-aspartate  (cytosol)
   Genes: 1597_._27_._peg_._2447

32. ATP:cytidine 5'-phosphotransferase (rxn00365_c), EC 2.7.1.-, 2.7.1.213, 2.7.1.48
   ATP + Cytidine <=> ADP + CMP + H+  (cytosol)
   Genes: 1597_._27_._peg_._1197

33. Deoxycytidine aminohydrolase (rxn01800_c), EC 3.5.4.14, 3.5.4.5
   H2O + H+ + Deoxycytidine => NH3 + Deoxyuridine  (cytosol)
   Genes: 1597_._27_._peg_._2391 or 1597_._27_._peg_._1228

34. deoxyuridine:orthophosphate 2-deoxy-D-ribosyltransferase (rxn01799_c), EC 2.4.2.1, 2.4.2.23, 2.4.2.3
   Phosphate + Deoxyuridine <=> Uracil + deoxyribose-1-phosphate  (cytosol)
   Genes: 1597_._27_._peg_._921 or 1597_._27_._peg_._231

35. uracil hydro-lyase (adding D-ribose 5-phosphate;pseudouridine-5'-phosphate-forming) (rxn00776_c), EC 3.2.-.-, 4.2.1.70
   Uracil + ribose-5-phosphate => H2O + Pseudouridine 5'-phosphate  (cytosol)
   Genes: 1597_._27_._peg_._2444 and 1597_._27_._peg_._343 and 1597_._27_._peg_._660

36. UMP:diphosphate phospho-alpha-D-ribosyltransferase (rxn00711_c), EC 2.4.2.9
   Uracil + PRPP => PPi + H+ + UMP  (cytosol)
   Genes: 1597_._27_._peg_._1972 and 1597_._27_._peg_._2445

37. Uridine:phosphate alpha-D-ribosyltransferase (rxn01366_c), EC 2.4.2.2, 2.4.2.3
   Phosphate + Uridine <=> Uracil + Ribose 1-phosphate  (cytosol)
   Genes: 1597_._27_._peg_._231

38. Cytidine:orthophosphate alpha-D-ribosyltransferase (rxn01648_c), EC 2.4.2.2
   Phosphate + Cytidine <=> Cytosine + Ribose 1-phosphate  (cytosol)
   Genes: 1597_._27_._peg_._231

39. (S)-dihydroorotate:fumarate oxidoreductase (rxn01360_c), EC 1.3.3.1, 1.3.98.1
   O2 + S-Dihydroorotate => H2O2 + Orotate  (cytosol)
   Genes: 1597_._27_._peg_._1132

40. Orotidine-5'-phosphate:diphosphate phospho-alpha-D-ribosyl-transferase (rxn01362_c), EC 2.4.2.10
   PRPP + Orotate => PPi + H+ + Orotidylic acid  (cytosol)
   Genes: 1597_._27_._peg_._2453 or 1597_._27_._peg_._1114

41. orotidine-5'-phosphate carboxy-lyase (UMP-forming) (rxn00710_c), EC 4.1.1.23
   H+ + Orotidylic acid => CO2 + UMP  (cytosol)
   Genes: 1597_._27_._peg_._2452

42. Cytidine aminohydrolase (rxn01368_c), EC 3.5.4.5
   H2O + H+ + Cytidine => NH3 + Uridine  (cytosol)
   Genes: 1597_._27_._peg_._2391 or 1597_._27_._peg_._1228

43. ATP:UDP phosphotransferase (rxn00117_c), EC 2.7.4.6
   ATP + UDP <=> ADP + UTP  (cytosol)
   Genes: 1597_._27_._peg_._1789

44. UTP:L-glutamine amido-ligase (ADP-forming) (rxn00412_c), EC 6.3.4.2
   H2O + ATP + L-Glutamine + UTP => ADP + Phosphate + L-Glutamate + CTP + 2 H+  (cytosol)
   Genes: 1597_._27_._peg_._2539 or 1597_._27_._peg_._2040

45. UTP:cytidine 5'-phosphotransferase (rxn00368_c), EC 2.7.1.48
   UTP + Cytidine <=> UDP + CMP + H+  (cytosol)
   Genes: 1597_._27_._peg_._1197